AGORA2 Streptococcus sp GMD5S: Nucleotide salvage pathway
Organism: Streptococcus sp GMD5S
4 reactions and 4 genes.

1. Adenine Phosphoribosyltransferase (ADPT), EC 2.4.2.7, 2.4.2.8
   Adenine + 5-Phospho-alpha-D-ribose 1-diphosphate → AMP + Diphosphate  (cytosol)
   Genes: GMD5S_RS0204895

2. Guanine Phosphoribosyltransferase (GUAPRT), EC 2.4.2.22, 2.4.2.7, 2.4.2.8
   Guanine + 5-Phospho-alpha-D-ribose 1-diphosphate → GMP + Diphosphate  (cytosol)
   Genes: GMD5S_RS0209295

3. Hypoxanthine Phosphoribosyltransferase (Hypoxanthine) (HXPRT), EC 2.4.2.8
   Hypoxanthine + 5-Phospho-alpha-D-ribose 1-diphosphate → IMP + Diphosphate  (cytosol)
   Genes: GMD5S_RS0209295

4. uracil phosphoribosyltransferase (UPPRT), EC 2.4.2.9
   5-Phospho-alpha-D-ribose 1-diphosphate + uracil → Diphosphate + UMP  (cytosol)
   Genes: GMD5S_RS0202860 and (GMD5S_RS0202370 or GMD5S_RS0202860)

Genes: GMD5S_RS0204895, GMD5S_RS0209295, GMD5S_RS0202860, GMD5S_RS0202370